bin_143 (David-Lee86/min-com-choc): siroheme biosynthesis
Organism: an organism or community that the file does not name
4 reactions and 1 gene.

1. S-adenosyl-L-methionine:uroporphyrinogen-III C-methyltransferase (UROPORIIIMETHYLTRANSA-RXN)
   S-adenosyl-L-methionine + uroporphyrinogen-III -> H+ + S-adenosyl-L-homocysteine + precorrin-1  (cytosol)

2. S-adenosyl-L-methionine:precorrin-1 C-methyltransferase (RXN-8675)
   S-adenosyl-L-methionine + precorrin-1 -> S-adenosyl-L-homocysteine + precorrin-2  (cytosol)

3. S-Adenosyl-L-methionine:uroporphyrin-III C-methyltransferase (DIMETHUROPORDEHYDROG-RXN)
   precorrin-2 + NAD+ -> 2 H+ + sirohydrochlorin + NADH  (cytosol)
   Genes: bin_143_contig6_94999_96402_-

4. S-Adenosyl-L-methionine:uroporphyrin-III C-methyltransferase (SIROHEME-FERROCHELAT-RXN)
   sirohydrochlorin + Fe2+ -> 2 H+ + siroheme  (cytosol)
   Genes: bin_143_contig6_94999_96402_-